EMBL GEMs Ruminococcus albus 7 DSM 20455: Inorganic Ion Transport and Metabolism
Organism: Ruminococcus albus 7 DSM 20455
18 reactions and 4 genes.
The model file names no subsystems; reactions are grouped by the subsystem or pathway that their identifiers have in BiGG, VMH, KEGG or MetaCyc, so a group may be only a fragment of its pathway.

1. Enterochelin Esterase, EC 3.1.1
   Enterochelin + 3 H2O -> 3 2,3-dihydroxybenzoylserine + 3 H+  (cytosol)

2. Magnesium (Mg+2) transport in/out via proton antiport (periplasm)
   2 H+ [cytosol] + Magnesium [periplasm] <-> Magnesium [cytosol] + 2 H+ [periplasm]

3. Magnesium (Mg+2) ABC transporter (ubtake, periplasm), EC 3.6.3.2
   ATP [cytosol] + H2O [cytosol] + Magnesium [periplasm] -> ADP [cytosol] + H+ [cytosol] + Magnesium [cytosol] + Phosphate [cytosol]
   Genes: WP_013498225.1

4. Manganese (Mn+2) transport out via proton antiport (periplasm)
   Mn2+ [cytosol] + H+ [periplasm] -> H+ [cytosol] + Mn2+ [periplasm]
   Genes: WP_013498484.1

5. Nitrious oxide transport (diffusion)
   Nitrous oxide [periplasm] <-> Nitrous oxide [cytosol]
   Genes: none (spontaneous)

6. Sodium proton antiporter (H:NA is 1.5) (periplasm)
   2 Sodium [cytosol] + 3 H+ [periplasm] -> 3 H+ [cytosol] + 2 Sodium [periplasm]

7. Ammonia reversible transport (periplasm)
   Ammonium [periplasm] <-> Ammonium [cytosol]
   Genes: none (spontaneous)

8. Phosphate reversible transport via symport (periplasm)
   H+ [periplasm] + Phosphate [periplasm] <-> H+ [cytosol] + Phosphate [cytosol]

9. Sulfate transport in via proton symport (periplasm to cytoplasm)
   H+ [periplasm] + Sulfate [periplasm] -> H+ [cytosol] + Sulfate [cytosol]
   Genes: WP_050793318.1

10. Cadmium (Cd+2) transport out via proton antiport (periplasm)
   Cadmium [cytosol] + H+ [periplasm] -> H+ [cytosol] + Cadmium [periplasm]
   Genes: WP_013498484.1

11. Cadmium (+2) transport in via permease (no H+)
   Cadmium [periplasm] -> Cadmium [cytosol]

12. Cobalt (Co+2) transport out via proton antiport (periplasm)
   Co2+ [cytosol] + H+ [periplasm] -> H+ [cytosol] + Co2+ [periplasm]
   Genes: WP_013498484.1

13. Cobalt transport in via permease (no H+)
   Co2+ [periplasm] -> Co2+ [cytosol]

14. Nickle (Ni+2) transport out via proton antiport (periplasm)
   Nickel [cytosol] + H+ [periplasm] -> H+ [cytosol] + Nickel [periplasm]
   Genes: WP_013498484.1

15. Nickel (+2) transport in via permease (no H+)
   Nickel [periplasm] -> Nickel [cytosol]

16. Zinc (Zn+2) ABC transporter, efflux (periplasm), EC 3.6.3.5
   ATP [cytosol] + H2O [cytosol] + Zinc [cytosol] -> ADP [cytosol] + H+ [cytosol] + Phosphate [cytosol] + Zinc [periplasm]
   Genes: WP_013497771.1

17. Zinc transport in via permease (no H+)
   Zinc [periplasm] -> Zinc [cytosol]

18. Zinc (Zn+2) transport out via proton antiport (periplasm)
   Zinc [cytosol] + H+ [periplasm] -> H+ [cytosol] + Zinc [periplasm]
   Genes: WP_013498484.1